AGORA2 Escherichia coli KTE170: Glyoxylate and dicarboxylate metabolism
Organism: Escherichia coli KTE170
17 reactions and 38 genes.

reaction | equation | compartment | EC | gene rule | PMID
2H3OGL: 2-Hydroxy-3-oxoadipate glyoxylate-lyase (carboxylating) | 2-Hydroxy-3-oxoadipate + CO2 <-> 2-Oxoglutarate + glyoxylate + H+ | cytosol | - | A31O_RS09475 | -
GLXCL: glyoxalate carboligase | 2 glyoxylate + H+ -> 2-Hydroxy-3-oxopropanoate + CO2 | cytosol | 4.1.1.47 | WP_001309310.1 or A31O_RS19355 | -
HPYRI: hydroxypyruvate isomerase | 3-hydroxypyruvate <-> 2-Hydroxy-3-oxopropanoate | cytosol | 5.3.1.22 | A31O_RS19350 or WP_000943556.1 | -
TRSAR: tartronate semialdehyde reductase irreversible | 2-Hydroxy-3-oxopropanoate + H+ + NADH -> D-glycerate + NAD+ | cytosol | - | (A31O_RS19345 or WP_000765839.1 or WP_001377077.1 or A31O_RS05115) or (A31O_RS05115 or WP_000765839.1 or WP_001377077.1 or A31O_RS19345) | -
GLYCK2: Glycerate Kinase | ATP + D-glycerate -> D-Glycerate 2-phosphate + ADP + H+ | cytosol | 2.7.1.165, 2.7.1.31 | A31O_RS13300 or A31O_RS08825 or WP_001302086.1 | -
TRSARry: tartronate semialdehyde reductase, NADP | 2-Hydroxy-3-oxopropanoate + H+ + NADPH <-> D-glycerate + NADP+ | cytosol | 1.1.1.60 | (A31O_RS19345 or A31O_RS05115 or WP_000765839.1 or WP_001377077.1) or (A31O_RS05115 or WP_001377077.1 or WP_000765839.1 or A31O_RS19345) | -
GLXO1: Glyoxylate Oxidase | glyoxylate + H2O + NAD+ -> 2 H+ + NADH + oxalate(2-) | cytosol | - | WP_001309845.1 or WP_001075682.1 or WP_016239012.1 or WP_000153502.1 | -
GLXS: Glyoxylate synthase, reversible | CoA + H+ + L-malate <-> Acetyl-CoA + glyoxylate + H2O | cytosol | 2.3.3.9 | 1182737.3.122_44.peg | -
FDH: Formate Dehydrogenase | Formate + NAD+ -> CO2 + NADH | cytosol | 1.2.1.2 | A31O_RS14240 or (A31O_RS14255 or A31O_RS14250) or A31O_RS14245 or A31O_RS14110 or (A31O_RS01135 or A31O_RS01140) or A31O_RS01150 or A31O_RS01145 or A31O_RS01130 | -
GCALDD: Glycolaldehyde Dehydrogenase | glycolaldehyde + H2O + NAD+ -> glycolate + 2 H+ + NADH | cytosol | 1.2.1.21 | A31O_RS14550 | -
GCALDL: Glycoaldehyde:CO2 ligase | CO2 + glycolaldehyde -> H+ + 3-hydroxypyruvate | cytosol | 4.1.1.40 | A31O_RS14075 or WP_000843779.1 | -
LCARS: lacaldehyde reductase (S-propane-1,2-diol forming) | H+ + (S)-lactaldehyde + NADH <-> (S)-propane-1,2-diol + NAD+ | cytosol | 1.1.1.77 | (WP_000013588.1 or A31O_RS06980) or (WP_000013588.1 or A31O_RS06980) | -
PGLYCP: Phosphoglycolate Phosphatase | 2-phosphonatoglycolate(3-) + H2O -> glycolate + phosphate | cytosol | 3.1.3.18 | A31O_RS03960 or WP_001031720.1 | -
TARCGLYLi: (R,R)-tartrate carboxy-lyase (D-glycerate-forming), irreversible | H+ + L-tartrate -> CO2 + D-glycerate | cytosol | - | A31O_RS12490 and A31O_RS12490 | -
TARTD: L(+)-tartrate dehydratase | L-tartrate -> H2O + Oxaloacetate | cytosol | 4.2.1.32 | A31O_RS05410 or A31O_RS05415 | -
TARTRDH: tartrate dehydrogenase | NAD+ + L-tartrate <-> H+ + NADH + Oxaloglycolate | cytosol | 1.1.1.93 | (A31O_RS12490 and A31O_RS12490) or (WP_000978516.1 or A31O_RS12490) | -
TARTRDH2: meso-Tartaric acid:NAD+ oxidoreductase | NAD+ + meso-Tartrate <-> H+ + NADH + Oxaloglycolate | cytosol | 1.1.1.93 | (A31O_RS12490 and A31O_RS12490) or (A31O_RS12490 or WP_000978516.1) | -

Genes: A31O_RS09475, A31O_RS14240, A31O_RS14255, A31O_RS14250, A31O_RS14245, A31O_RS14110, A31O_RS01135, A31O_RS01140, A31O_RS01150, A31O_RS01145, A31O_RS01130, A31O_RS14550, A31O_RS14075, WP_000843779.1, WP_001309310.1, A31O_RS19355, WP_001309845.1, WP_001075682.1, WP_016239012.1, WP_000153502.1, 1182737.3.122_44.peg, A31O_RS13300, A31O_RS08825, WP_001302086.1, A31O_RS19350, WP_000943556.1, WP_000013588.1, A31O_RS06980, A31O_RS03960, WP_001031720.1, A31O_RS12490, A31O_RS05410, A31O_RS05415, WP_000978516.1, A31O_RS19345, WP_000765839.1, WP_001377077.1, A31O_RS05115